Aminosugar metabolism in Staphylococcus epidermidis UC7032
Subsystem of AGORA2 Staphylococcus epidermidis UC7032, a genome-scale metabolic model of Staphylococcus epidermidis UC7032, version 2.01. It holds 13 reactions and 18 genes.

- N-acetyl-D-glucosamine 6-phosphate(2-) <=> N-Acetyl-D-glucosamine 1-phosphate in the cytosol. Phosphoacetylglucosamine Mutase (EC 5.4.2.3), encoded by WP_038813221.1 or L086_RS00345.
- N-Acetyl-D-glucosamine 1-phosphate + proton + UTP => Diphosphate + UDP-N-acetyl-alpha-D-glucosamine(2-) in the cytosol. UDP-N-Acetylglucosamine Diphosphorylase (EC 2.7.7.23), encoded by 1327991.3.2255_5_4.peg.
- UDP-N-acetyl-alpha-D-glucosamine(2-) <=> UDP-N-acetyl-D-mannosamine in the cytosol. UDP-N-acetylglucosamine 2-epimerase (EC 5.1.3.14), encoded by L086_RS00225 or WP_038813243.1.
- UDP-N-acetyl-D-mannosamine + Undecaprenyl diphospho N-acetyl-glucosamine <=> N-Acetyl-beta-D-mannosaminyl-1,4-N-acetyl-D- glucosaminyldiphosphoundecaprenol + proton + UDP in the cytosol. beta-1,4-N-acetylmannosaminyltransferase (EC 2.4.1.187), encoded by L086_RS11000 or WP_002496387.1.
- Water + UDP-N-acetyl-alpha-D-glucosamine(2-) <=> N-acetyl-D-mannosamine + proton + UDP in the cytosol. UDP-N-acetyl-D-glucosamine 2-epimerase (Hydrolysis) (EC 3.2.1.183, 5.1.3.14, 5.1.3.7), encoded by WP_038813243.1 or L086_RS00225.
- N-acetyl-D-mannosamine + Water + Phosphoenolpyruvate => N-acetylneuraminate + hydrogenphosphate in the cytosol. N-acetylneuraminate synthase (EC 2.5.1.56, 4.1.3.19), encoded by WP_038812762.1.
- UDP-N-acetyl-alpha-D-glucosamine(2-) <=> UDP-N-acetyl-D-galactosamine(2-) in the cytosol. UDP-N-Acetylglucosamine 4-Epimerase (EC 5.1.3.7), encoded by WP_002496960.1.
- Phosphoenolpyruvate + UDP-N-acetyl-alpha-D-glucosamine(2-) <=> hydrogenphosphate + UDP-N-acetyl-3-O-(1-carboxyvinyl)-D-glucosamine in the cytosol. UDP-N-acetylglucosamine 1-carboxyvinyltransferase (EC 2.5.1.7), encoded by L086_RS00285 or L086_RS00170 or WP_002458719.1 or WP_038813232.1.
- N-acetyl-D-mannosamine 6-phosphate(2-) + Water + Phosphoenolpyruvate => N-Acetylneuraminate 9-phosphate + hydrogenphosphate in the cytosol. N-Acetylneuraminate 9-Phosphate Pyruvate-Lyase (Pyruvate-Phosphorylating) (EC 2.5.1.57), encoded by WP_038812762.1.
- N-acetyl-D-glucosamine 6-phosphate(2-) + Water => Acetate + D-Glucosamine 6-phosphate in the cytosol. N-Acetylglucosamine-6-Phosphate Deacetylase (EC 3.5.1.25), encoded by WP_038812348.1 or L086_RS10705.
- D-Glucosamine 6-phosphate + Water => D-Fructose 6-phosphate + Ammonium in the cytosol. Glucosamine-6-Phosphate Deaminase (EC 3.5.99.6), encoded by L086_RS02580 or WP_038813051.1.
- D-Fructose 6-phosphate + L-glutamine => D-Glucosamine 6-phosphate + L-glutamate in the cytosol. Glutamine-Fructose-6-Phosphate Transaminase (EC 2.6.1.16), encoded by 1327991.3.2277.peg.
- UDP-glucosamine <=> UDP-galactosamine in the cytosol. UDPglucosamine 4-epimerase, encoded by WP_002496960.1.

Genes: WP_038813221.1, L086_RS00345, WP_038812762.1, WP_038812348.1, L086_RS10705, WP_002496960.1, L086_RS02580, WP_038813051.1, 1327991.3.2277.peg, L086_RS11000, WP_002496387.1, L086_RS00225, WP_038813243.1, L086_RS00285, L086_RS00170, WP_002458719.1, WP_038813232.1, 1327991.3.2255_5_4.peg